Genome-scale model of Yarrowia lipolytica W29 (yhong075-sketch/iyali26_gem): Transport,
Organism: Yarrowia lipolytica
3 reactions.

- succinyl-CoA [mitochondria] <-> Succinyl-CoA [cytoplasm] + 5 H+_p+1 [cytoplasm]. Succinyl-CoA transport, no gene assigned.
- 3-methylbutanoyl-CoA [mitochondria] <-> 3-Methylbutanoyl-CoA [cytoplasm] + 4 H+_p+1 [cytoplasm]. 3-Methylbutanoyl-CoA transport, no gene assigned.
- 3-methylcrotonyl-CoA [mitochondria] <-> 3-Methylcrotonyl-CoA [cytoplasm]. 3-Methylcrotonyl-CoA transport, no gene assigned.